modelPP_COL (edkerk/pcSecYeastSpecies): Reactions with no subsystem (part 14 of 117)
Organism: Komagataella phaffii GS115
18080 reactions and 849 genes.

reaction | equation | compartment | EC | gene rule | PMID
PAS chr1-1 0069 OG M1 M9 cycle accumulation | PAS_chr1-1_0069_OG_M1_M9_misf -> PAS_chr1-1_0069_OG_M1_M9_misf2 | endoplasmic reticulum | - | - | -
PAS chr1-1 0069 OG M1 M9 cycle accumulation sec acc kar2p complex | 140 ATP + 140 H2O + PAS_chr1-1_0069_OG_M1_M9_misf2 -> 140 ADP + 140 Phosphate + 140 H+ + PAS_chr1-1_0069_OG_M1_M9_misfolding_acc | endoplasmic reticulum | - | - | -
PAS_chr1-1_0103_OG_M1_ERNG_NG_OSTC_complex ER N-glycosylation | (Glc)3(GlcNAc)2(Man)9(PP-Dol)1 + PAS_chr1-1_0103_OG_M1 -> Dolichyl phosphate + PAS_chr1-1_0103_OG_M1_G3M9 | endoplasmic reticulum | - | - | -
PAS_chr1-1_0103_OG_M1_ERNG_FLI_NG_Cwh41p_complex ER Glycan trimming I | H2O + PAS_chr1-1_0103_OG_M1_G3M9 -> D-Glucose + PAS_chr1-1_0103_OG_M1_G2M9 | endoplasmic reticulum | - | - | -
PAS_chr1-1_0103_OG_M1_ERNG_FLII_NG_Rot2p_complex ER Glycan trimming II | H2O + PAS_chr1-1_0103_OG_M1_G2M9 -> D-Glucose + PAS_chr1-1_0103_OG_M1_G1M9 | endoplasmic reticulum | - | - | -
PAS_chr1-1_0103_OG_M1_ERNG_FLIII_NG_Rot2p_complex ER Glycan trimming III | H2O + PAS_chr1-1_0103_OG_M1_G1M9 -> D-Glucose + PAS_chr1-1_0103_OG_M1_M9 | endoplasmic reticulum | - | - | -
PAS_chr1-1_0103_OG_M1_ERNG_FLIV_NG_Mns1p_complex ER demanosylation I | H2O + PAS_chr1-1_0103_OG_M1_M9 -> D-Mannose + PAS_chr1-1_0103_OG_M1_M8 | endoplasmic reticulum | - | - | -
PAS_chr1-1_0103_OG_M1_M8_s_COPII_normal_ERGL1A_sec_Sec12p_Sar1p_Sec23p_Sec24p_Erv29p_Bet1p_Bos1p_complex Pre budding complex forming for soluble proteins | H2O + GTP + PAS_chr1-1_0103_OG_M1_M8 -> Phosphate + H+ + GDP + PAS_chr1-1_0103_OG_M1_M8_COP_coated | endoplasmic reticulum | - | - | -
PAS_chr1-1_0103_OG_M1_M8_s_COPII_normal_ERGL1A_sec_Sec12p_Sar1p_Shl23p_Lst1p_Erv29p_Bet1p_Bos1p_complex Pre budding complex forming for soluble proteins | H2O + GTP + PAS_chr1-1_0103_OG_M1_M8 -> Phosphate + H+ + GDP + PAS_chr1-1_0103_OG_M1_M8_COP_coated | endoplasmic reticulum | - | - | -
PAS chr1-1 0103 OG M1 M9 ERAD misfold sec Kar2p complex | 8 ATP + 8 H2O + PAS_chr1-1_0103_OG_M1_M9 -> 8 ADP + 8 Phosphate + 8 H+ + PAS_chr1-1_0103_OG_M1_M9_misf | endoplasmic reticulum | - | - | -
PAS chr1-1 0103 OG M1 M9 ERAD2B | PAS_chr1-1_0103_OG_M1_M9_misf -> PAS_chr1-1_0103_OG_M1_M9_misf_G1 | endoplasmic reticulum | - | - | -
PAS_chr1-1_0103_OG_M1_M9_ER demanosylation_s_ERAD3A_sec_Mns1p_complex | H2O + PAS_chr1-1_0103_OG_M1_M9_misf_G1 -> D-Mannose + PAS_chr1-1_0103_OG_M1_M9_misf_G2 | endoplasmic reticulum | - | - | -
PAS_chr1-1_0103_OG_M1_M9_ERNG_FL_NG_Htm1p_Pdi1P complex ER demanosylation | H2O + PAS_chr1-1_0103_OG_M1_M9_misf_G2 -> D-Mannose + PAS_chr1-1_0103_OG_M1_M9_misf_G3 | endoplasmic reticulum | - | - | -
PAS chr1-1 0103 OG M1 M9 GPImisfoldII | PAS_chr1-1_0103_OG_M1_M9_misf_G3 -> PAS_chr1-1_0103_OG_M1_M9_misf_G4 | endoplasmic reticulum | - | - | -
PAS_chr1-1_0103_OG_M1_M9_Survaliancecplx formation of misfoled protein_Yos9p_Hrd3p_Hrd1p_Usa1p_Der1p | PAS_chr1-1_0103_OG_M1_M9_misf_G4 -> PAS_chr1-1_0103_OG_M1_M9_misf_G5 | endoplasmic reticulum | - | - | -
PAS chr1-1 0103 OG M1 M9 cycle accumulation | PAS_chr1-1_0103_OG_M1_M9_misf -> PAS_chr1-1_0103_OG_M1_M9_misf2 | endoplasmic reticulum | - | - | -
PAS chr1-1 0103 OG M1 M9 cycle accumulation sec acc kar2p complex | 80 ATP + 80 H2O + PAS_chr1-1_0103_OG_M1_M9_misf2 -> 80 ADP + 80 Phosphate + 80 H+ + PAS_chr1-1_0103_OG_M1_M9_misfolding_acc | endoplasmic reticulum | - | - | -
PAS_chr1-1_0127_ERNG_NG_OSTC_complex ER N-glycosylation | (Glc)3(GlcNAc)2(Man)9(PP-Dol)1 + PAS_chr1-1_0127 -> Dolichyl phosphate + PAS_chr1-1_0127_G3M9 | endoplasmic reticulum | - | - | -
PAS_chr1-1_0127_ERNG_FLI_NG_Cwh41p_complex ER Glycan trimming I | H2O + PAS_chr1-1_0127_G3M9 -> D-Glucose + PAS_chr1-1_0127_G2M9 | endoplasmic reticulum | - | - | -
PAS_chr1-1_0127_ERNG_FLII_NG_Rot2p_complex ER Glycan trimming II | H2O + PAS_chr1-1_0127_G2M9 -> D-Glucose + PAS_chr1-1_0127_G1M9 | endoplasmic reticulum | - | - | -
PAS_chr1-1_0127_ERNG_FLIII_NG_Rot2p_complex ER Glycan trimming III | H2O + PAS_chr1-1_0127_G1M9 -> D-Glucose + PAS_chr1-1_0127_M9 | endoplasmic reticulum | - | - | -
PAS_chr1-1_0127_ERNG_FLIV_NG_Mns1p_complex ER demanosylation I | H2O + PAS_chr1-1_0127_M9 -> D-Mannose + PAS_chr1-1_0127_M8 | endoplasmic reticulum | - | - | -
PAS_chr1-1_0127_M8_s_COPII_normal_ERGL1A_sec_Sec12p_Sar1p_Sec23p_Sec24p_Erv29p_Bet1p_Bos1p_complex Pre budding complex forming for soluble proteins | H2O + GTP + PAS_chr1-1_0127_M8 -> Phosphate + H+ + GDP + PAS_chr1-1_0127_M8_COP_coated | endoplasmic reticulum | - | - | -
PAS_chr1-1_0127_M8_s_COPII_normal_ERGL1A_sec_Sec12p_Sar1p_Shl23p_Lst1p_Erv29p_Bet1p_Bos1p_complex Pre budding complex forming for soluble proteins | H2O + GTP + PAS_chr1-1_0127_M8 -> Phosphate + H+ + GDP + PAS_chr1-1_0127_M8_COP_coated | endoplasmic reticulum | - | - | -
PAS chr1-1 0127 M9 ERAD misfold sec Kar2p complex | 10 ATP + 10 H2O + PAS_chr1-1_0127_M9 -> 10 ADP + 10 Phosphate + 10 H+ + PAS_chr1-1_0127_M9_misf | endoplasmic reticulum | - | - | -
PAS chr1-1 0127 M9 ERAD2B | PAS_chr1-1_0127_M9_misf -> PAS_chr1-1_0127_M9_misf_G1 | endoplasmic reticulum | - | - | -
PAS_chr1-1_0127_M9_ER demanosylation_s_ERAD3A_sec_Mns1p_complex | H2O + PAS_chr1-1_0127_M9_misf_G1 -> D-Mannose + PAS_chr1-1_0127_M9_misf_G2 | endoplasmic reticulum | - | - | -
PAS_chr1-1_0127_M9_ERNG_FL_NG_Htm1p_Pdi1P complex ER demanosylation | H2O + PAS_chr1-1_0127_M9_misf_G2 -> D-Mannose + PAS_chr1-1_0127_M9_misf_G3 | endoplasmic reticulum | - | - | -
PAS chr1-1 0127 M9 GPImisfoldII | PAS_chr1-1_0127_M9_misf_G3 -> PAS_chr1-1_0127_M9_misf_G4 | endoplasmic reticulum | - | - | -
PAS_chr1-1_0127_M9_Survaliancecplx formation of misfoled protein_Yos9p_Hrd3p_Hrd1p_Usa1p_Der1p | PAS_chr1-1_0127_M9_misf_G4 -> PAS_chr1-1_0127_M9_misf_G5 | endoplasmic reticulum | - | - | -
PAS chr1-1 0127 M9 cycle accumulation | PAS_chr1-1_0127_M9_misf -> PAS_chr1-1_0127_M9_misf2 | endoplasmic reticulum | - | - | -
PAS chr1-1 0127 M9 cycle accumulation sec acc kar2p complex | 100 ATP + 100 H2O + PAS_chr1-1_0127_M9_misf2 -> 100 ADP + 100 Phosphate + 100 H+ + PAS_chr1-1_0127_M9_misfolding_acc | endoplasmic reticulum | - | - | -
PAS_chr1-1_0203_ERNG_NG_OSTC_complex ER N-glycosylation | (Glc)3(GlcNAc)2(Man)9(PP-Dol)1 + PAS_chr1-1_0203 -> Dolichyl phosphate + PAS_chr1-1_0203_G3M9 | endoplasmic reticulum | - | - | -
PAS_chr1-1_0203_ERNG_FLI_NG_Cwh41p_complex ER Glycan trimming I | H2O + PAS_chr1-1_0203_G3M9 -> D-Glucose + PAS_chr1-1_0203_G2M9 | endoplasmic reticulum | - | - | -
PAS_chr1-1_0203_ERNG_FLII_NG_Rot2p_complex ER Glycan trimming II | H2O + PAS_chr1-1_0203_G2M9 -> D-Glucose + PAS_chr1-1_0203_G1M9 | endoplasmic reticulum | - | - | -
PAS_chr1-1_0203_ERNG_FLIII_NG_Rot2p_complex ER Glycan trimming III | H2O + PAS_chr1-1_0203_G1M9 -> D-Glucose + PAS_chr1-1_0203_M9 | endoplasmic reticulum | - | - | -
PAS_chr1-1_0203_ERNG_FLIV_NG_Mns1p_complex ER demanosylation I | H2O + PAS_chr1-1_0203_M9 -> D-Mannose + PAS_chr1-1_0203_M8 | endoplasmic reticulum | - | - | -
PAS_chr1-1_0203_M8_COPII_TransM_ERGL1B_sec_Sec12p_Sar1p_Sec23p_Sec24p_Bet1p_Bos1p_complex Pre budding complex forming for soluble proteins | H2O + GTP + PAS_chr1-1_0203_M8 -> Phosphate + H+ + GDP + PAS_chr1-1_0203_M8_COP_coated | endoplasmic reticulum | - | - | -
PAS_chr1-1_0203_M8_COPII_TransM_ERGL1B_sec_Sec12p_Sar1p_Shl23p_Lst1p_Bet1p_Bos1p_complex Pre budding complex forming for soluble proteins | H2O + GTP + PAS_chr1-1_0203_M8 -> Phosphate + H+ + GDP + PAS_chr1-1_0203_M8_COP_coated | endoplasmic reticulum | - | - | -
PAS chr1-1 0203 M9 ERAD misfold sec Kar2p complex | 15 ATP + 15 H2O + PAS_chr1-1_0203_M9 -> 15 ADP + 15 Phosphate + 15 H+ + PAS_chr1-1_0203_M9_misf | endoplasmic reticulum | - | - | -
PAS chr1-1 0203 M9 ERAD2B | PAS_chr1-1_0203_M9_misf -> PAS_chr1-1_0203_M9_misf_G1 | endoplasmic reticulum | - | - | -
PAS_chr1-1_0203_M9_ER demanosylation_s_ERAD3A_sec_Mns1p_complex | H2O + PAS_chr1-1_0203_M9_misf_G1 -> D-Mannose + PAS_chr1-1_0203_M9_misf_G2 | endoplasmic reticulum | - | - | -
PAS_chr1-1_0203_M9_ERNG_FL_NG_Htm1p_Pdi1P complex ER demanosylation | H2O + PAS_chr1-1_0203_M9_misf_G2 -> D-Mannose + PAS_chr1-1_0203_M9_misf_G3 | endoplasmic reticulum | - | - | -
PAS chr1-1 0203 M9 GPImisfoldII | PAS_chr1-1_0203_M9_misf_G3 -> PAS_chr1-1_0203_M9_misf_G4 | endoplasmic reticulum | - | - | -
PAS_chr1-1_0203_M9_Survaliancecplx formation of misfoled protein_Yos9p_Hrd3p_Hrd1p_Usa1p_Der1p | PAS_chr1-1_0203_M9_misf_G4 -> PAS_chr1-1_0203_M9_misf_G5 | endoplasmic reticulum | - | - | -
PAS chr1-1 0203 M9 cycle accumulation | PAS_chr1-1_0203_M9_misf -> PAS_chr1-1_0203_M9_misf2 | endoplasmic reticulum | - | - | -
PAS chr1-1 0203 M9 cycle accumulation sec acc kar2p complex | 150 ATP + 150 H2O + PAS_chr1-1_0203_M9_misf2 -> 150 ADP + 150 Phosphate + 150 H+ + PAS_chr1-1_0203_M9_misfolding_acc | endoplasmic reticulum | - | - | -
PAS_chr1-1_0220_OG_M1_ERNG_NG_OSTC_complex ER N-glycosylation | 3 (Glc)3(GlcNAc)2(Man)9(PP-Dol)1 + PAS_chr1-1_0220_OG_M1 -> 3 Dolichyl phosphate + PAS_chr1-1_0220_OG_M1_G3M9 | endoplasmic reticulum | - | - | -
PAS_chr1-1_0220_OG_M1_ERNG_FLI_NG_Cwh41p_complex ER Glycan trimming I | 3 H2O + PAS_chr1-1_0220_OG_M1_G3M9 -> 3 D-Glucose + PAS_chr1-1_0220_OG_M1_G2M9 | endoplasmic reticulum | - | - | -
PAS_chr1-1_0220_OG_M1_ERNG_FLII_NG_Rot2p_complex ER Glycan trimming II | 3 H2O + PAS_chr1-1_0220_OG_M1_G2M9 -> 3 D-Glucose + PAS_chr1-1_0220_OG_M1_G1M9 | endoplasmic reticulum | - | - | -
PAS_chr1-1_0220_OG_M1_ERNG_FLIII_NG_Rot2p_complex ER Glycan trimming III | 3 H2O + PAS_chr1-1_0220_OG_M1_G1M9 -> 3 D-Glucose + PAS_chr1-1_0220_OG_M1_M9 | endoplasmic reticulum | - | - | -
PAS_chr1-1_0220_OG_M1_ERNG_FLIV_NG_Mns1p_complex ER demanosylation I | 3 H2O + PAS_chr1-1_0220_OG_M1_M9 -> 3 D-Mannose + PAS_chr1-1_0220_OG_M1_M8 | endoplasmic reticulum | - | - | -
PAS_chr1-1_0220_OG_M1_M8_COPII_TransM_ERGL1B_sec_Sec12p_Sar1p_Sec23p_Sec24p_Bet1p_Bos1p_complex Pre budding complex forming for soluble proteins | H2O + GTP + PAS_chr1-1_0220_OG_M1_M8 -> Phosphate + H+ + GDP + PAS_chr1-1_0220_OG_M1_M8_COP_coated | endoplasmic reticulum | - | - | -
PAS_chr1-1_0220_OG_M1_M8_COPII_TransM_ERGL1B_sec_Sec12p_Sar1p_Shl23p_Lst1p_Bet1p_Bos1p_complex Pre budding complex forming for soluble proteins | H2O + GTP + PAS_chr1-1_0220_OG_M1_M8 -> Phosphate + H+ + GDP + PAS_chr1-1_0220_OG_M1_M8_COP_coated | endoplasmic reticulum | - | - | -
PAS chr1-1 0220 OG M1 M9 ERAD misfold sec Kar2p complex | 41 ATP + 41 H2O + PAS_chr1-1_0220_OG_M1_M9 -> 41 ADP + 41 Phosphate + 41 H+ + PAS_chr1-1_0220_OG_M1_M9_misf | endoplasmic reticulum | - | - | -
PAS chr1-1 0220 OG M1 M9 ERAD2B | PAS_chr1-1_0220_OG_M1_M9_misf -> PAS_chr1-1_0220_OG_M1_M9_misf_G1 | endoplasmic reticulum | - | - | -
PAS_chr1-1_0220_OG_M1_M9_ER demanosylation_s_ERAD3A_sec_Mns1p_complex | 3 H2O + PAS_chr1-1_0220_OG_M1_M9_misf_G1 -> 3 D-Mannose + PAS_chr1-1_0220_OG_M1_M9_misf_G2 | endoplasmic reticulum | - | - | -
PAS_chr1-1_0220_OG_M1_M9_ERNG_FL_NG_Htm1p_Pdi1P complex ER demanosylation | 3 H2O + PAS_chr1-1_0220_OG_M1_M9_misf_G2 -> 3 D-Mannose + PAS_chr1-1_0220_OG_M1_M9_misf_G3 | endoplasmic reticulum | - | - | -
PAS chr1-1 0220 OG M1 M9 GPImisfoldII | PAS_chr1-1_0220_OG_M1_M9_misf_G3 -> PAS_chr1-1_0220_OG_M1_M9_misf_G4 | endoplasmic reticulum | - | - | -
PAS_chr1-1_0220_OG_M1_M9_Survaliancecplx formation of misfoled protein_Yos9p_Hrd3p_Hrd1p_Usa1p_Der1p | PAS_chr1-1_0220_OG_M1_M9_misf_G4 -> PAS_chr1-1_0220_OG_M1_M9_misf_G5 | endoplasmic reticulum | - | - | -
PAS chr1-1 0220 OG M1 M9 cycle accumulation | PAS_chr1-1_0220_OG_M1_M9_misf -> PAS_chr1-1_0220_OG_M1_M9_misf2 | endoplasmic reticulum | - | - | -
PAS chr1-1 0220 OG M1 M9 cycle accumulation sec acc kar2p complex | 410 ATP + 410 H2O + PAS_chr1-1_0220_OG_M1_M9_misf2 -> 410 ADP + 410 Phosphate + 410 H+ + PAS_chr1-1_0220_OG_M1_M9_misfolding_acc | endoplasmic reticulum | - | - | -
PAS_chr1-1_0287_ERNG_NG_OSTC_complex ER N-glycosylation | 2 (Glc)3(GlcNAc)2(Man)9(PP-Dol)1 + PAS_chr1-1_0287 -> 2 Dolichyl phosphate + PAS_chr1-1_0287_G3M9 | endoplasmic reticulum | - | - | -
PAS_chr1-1_0287_ERNG_FLI_NG_Cwh41p_complex ER Glycan trimming I | 2 H2O + PAS_chr1-1_0287_G3M9 -> 2 D-Glucose + PAS_chr1-1_0287_G2M9 | endoplasmic reticulum | - | - | -
PAS_chr1-1_0287_ERNG_FLII_NG_Rot2p_complex ER Glycan trimming II | 2 H2O + PAS_chr1-1_0287_G2M9 -> 2 D-Glucose + PAS_chr1-1_0287_G1M9 | endoplasmic reticulum | - | - | -
PAS_chr1-1_0287_ERNG_FLIII_NG_Rot2p_complex ER Glycan trimming III | 2 H2O + PAS_chr1-1_0287_G1M9 -> 2 D-Glucose + PAS_chr1-1_0287_M9 | endoplasmic reticulum | - | - | -
PAS_chr1-1_0287_ERNG_FLIV_NG_Mns1p_complex ER demanosylation I | 2 H2O + PAS_chr1-1_0287_M9 -> 2 D-Mannose + PAS_chr1-1_0287_M8 | endoplasmic reticulum | - | - | -
PAS_chr1-1_0287_M8_COPII_TransM_ERGL1B_sec_Sec12p_Sar1p_Sec23p_Sec24p_Bet1p_Bos1p_complex Pre budding complex forming for soluble proteins | H2O + GTP + PAS_chr1-1_0287_M8 -> Phosphate + H+ + GDP + PAS_chr1-1_0287_M8_COP_coated | endoplasmic reticulum | - | - | -
PAS_chr1-1_0287_M8_COPII_TransM_ERGL1B_sec_Sec12p_Sar1p_Shl23p_Lst1p_Bet1p_Bos1p_complex Pre budding complex forming for soluble proteins | H2O + GTP + PAS_chr1-1_0287_M8 -> Phosphate + H+ + GDP + PAS_chr1-1_0287_M8_COP_coated | endoplasmic reticulum | - | - | -
PAS chr1-1 0287 M9 ERAD misfold sec Kar2p complex | 13 ATP + 13 H2O + PAS_chr1-1_0287_M9 -> 13 ADP + 13 Phosphate + 13 H+ + PAS_chr1-1_0287_M9_misf | endoplasmic reticulum | - | - | -
PAS chr1-1 0287 M9 ERAD2B | PAS_chr1-1_0287_M9_misf -> PAS_chr1-1_0287_M9_misf_G1 | endoplasmic reticulum | - | - | -
PAS_chr1-1_0287_M9_ER demanosylation_s_ERAD3A_sec_Mns1p_complex | 2 H2O + PAS_chr1-1_0287_M9_misf_G1 -> 2 D-Mannose + PAS_chr1-1_0287_M9_misf_G2 | endoplasmic reticulum | - | - | -
PAS_chr1-1_0287_M9_ERNG_FL_NG_Htm1p_Pdi1P complex ER demanosylation | 2 H2O + PAS_chr1-1_0287_M9_misf_G2 -> 2 D-Mannose + PAS_chr1-1_0287_M9_misf_G3 | endoplasmic reticulum | - | - | -
PAS chr1-1 0287 M9 GPImisfoldII | PAS_chr1-1_0287_M9_misf_G3 -> PAS_chr1-1_0287_M9_misf_G4 | endoplasmic reticulum | - | - | -
PAS_chr1-1_0287_M9_Survaliancecplx formation of misfoled protein_Yos9p_Hrd3p_Hrd1p_Usa1p_Der1p | PAS_chr1-1_0287_M9_misf_G4 -> PAS_chr1-1_0287_M9_misf_G5 | endoplasmic reticulum | - | - | -
PAS chr1-1 0287 M9 cycle accumulation | PAS_chr1-1_0287_M9_misf -> PAS_chr1-1_0287_M9_misf2 | endoplasmic reticulum | - | - | -
PAS chr1-1 0287 M9 cycle accumulation sec acc kar2p complex | 130 ATP + 130 H2O + PAS_chr1-1_0287_M9_misf2 -> 130 ADP + 130 Phosphate + 130 H+ + PAS_chr1-1_0287_M9_misfolding_acc | endoplasmic reticulum | - | - | -
PAS_chr1-1_0341_ERNG_NG_OSTC_complex ER N-glycosylation | (Glc)3(GlcNAc)2(Man)9(PP-Dol)1 + PAS_chr1-1_0341 -> Dolichyl phosphate + PAS_chr1-1_0341_G3M9 | endoplasmic reticulum | - | - | -
PAS_chr1-1_0341_ERNG_FLI_NG_Cwh41p_complex ER Glycan trimming I | H2O + PAS_chr1-1_0341_G3M9 -> D-Glucose + PAS_chr1-1_0341_G2M9 | endoplasmic reticulum | - | - | -
PAS_chr1-1_0341_ERNG_FLII_NG_Rot2p_complex ER Glycan trimming II | H2O + PAS_chr1-1_0341_G2M9 -> D-Glucose + PAS_chr1-1_0341_G1M9 | endoplasmic reticulum | - | - | -
PAS_chr1-1_0341_ERNG_FLIII_NG_Rot2p_complex ER Glycan trimming III | H2O + PAS_chr1-1_0341_G1M9 -> D-Glucose + PAS_chr1-1_0341_M9 | endoplasmic reticulum | - | - | -
PAS_chr1-1_0341_ERNG_FLIV_NG_Mns1p_complex ER demanosylation I | H2O + PAS_chr1-1_0341_M9 -> D-Mannose + PAS_chr1-1_0341_M8 | endoplasmic reticulum | - | - | -
PAS_chr1-1_0341_M8_COPII_TransM_ERGL1B_sec_Sec12p_Sar1p_Sec23p_Sec24p_Bet1p_Bos1p_complex Pre budding complex forming for soluble proteins | H2O + GTP + PAS_chr1-1_0341_M8 -> Phosphate + H+ + GDP + PAS_chr1-1_0341_M8_COP_coated | endoplasmic reticulum | - | - | -
PAS_chr1-1_0341_M8_COPII_TransM_ERGL1B_sec_Sec12p_Sar1p_Shl23p_Lst1p_Bet1p_Bos1p_complex Pre budding complex forming for soluble proteins | H2O + GTP + PAS_chr1-1_0341_M8 -> Phosphate + H+ + GDP + PAS_chr1-1_0341_M8_COP_coated | endoplasmic reticulum | - | - | -
PAS chr1-1 0341 M9 ERAD misfold sec Kar2p complex | 13 ATP + 13 H2O + PAS_chr1-1_0341_M9 -> 13 ADP + 13 Phosphate + 13 H+ + PAS_chr1-1_0341_M9_misf | endoplasmic reticulum | - | - | -
PAS chr1-1 0341 M9 ERAD2B | PAS_chr1-1_0341_M9_misf -> PAS_chr1-1_0341_M9_misf_G1 | endoplasmic reticulum | - | - | -
PAS_chr1-1_0341_M9_ER demanosylation_s_ERAD3A_sec_Mns1p_complex | H2O + PAS_chr1-1_0341_M9_misf_G1 -> D-Mannose + PAS_chr1-1_0341_M9_misf_G2 | endoplasmic reticulum | - | - | -
PAS_chr1-1_0341_M9_ERNG_FL_NG_Htm1p_Pdi1P complex ER demanosylation | H2O + PAS_chr1-1_0341_M9_misf_G2 -> D-Mannose + PAS_chr1-1_0341_M9_misf_G3 | endoplasmic reticulum | - | - | -
PAS chr1-1 0341 M9 GPImisfoldII | PAS_chr1-1_0341_M9_misf_G3 -> PAS_chr1-1_0341_M9_misf_G4 | endoplasmic reticulum | - | - | -
PAS_chr1-1_0341_M9_Survaliancecplx formation of misfoled protein_Yos9p_Hrd3p_Hrd1p_Usa1p_Der1p | PAS_chr1-1_0341_M9_misf_G4 -> PAS_chr1-1_0341_M9_misf_G5 | endoplasmic reticulum | - | - | -
PAS chr1-1 0341 M9 cycle accumulation | PAS_chr1-1_0341_M9_misf -> PAS_chr1-1_0341_M9_misf2 | endoplasmic reticulum | - | - | -
PAS chr1-1 0341 M9 cycle accumulation sec acc kar2p complex | 130 ATP + 130 H2O + PAS_chr1-1_0341_M9_misf2 -> 130 ADP + 130 Phosphate + 130 H+ + PAS_chr1-1_0341_M9_misfolding_acc | endoplasmic reticulum | - | - | -
PAS_chr1-1_0395_ERNG_NG_OSTC_complex ER N-glycosylation | (Glc)3(GlcNAc)2(Man)9(PP-Dol)1 + PAS_chr1-1_0395 -> Dolichyl phosphate + PAS_chr1-1_0395_G3M9 | endoplasmic reticulum | - | - | -
PAS_chr1-1_0395_ERNG_FLI_NG_Cwh41p_complex ER Glycan trimming I | H2O + PAS_chr1-1_0395_G3M9 -> D-Glucose + PAS_chr1-1_0395_G2M9 | endoplasmic reticulum | - | - | -
PAS_chr1-1_0395_ERNG_FLII_NG_Rot2p_complex ER Glycan trimming II | H2O + PAS_chr1-1_0395_G2M9 -> D-Glucose + PAS_chr1-1_0395_G1M9 | endoplasmic reticulum | - | - | -
PAS_chr1-1_0395_ERNG_FLIII_NG_Rot2p_complex ER Glycan trimming III | H2O + PAS_chr1-1_0395_G1M9 -> D-Glucose + PAS_chr1-1_0395_M9 | endoplasmic reticulum | - | - | -
PAS_chr1-1_0395_ERNG_FLIV_NG_Mns1p_complex ER demanosylation I | H2O + PAS_chr1-1_0395_M9 -> D-Mannose + PAS_chr1-1_0395_M8 | endoplasmic reticulum | - | - | -
PAS_chr1-1_0395_M8_COPII_TransM_ERGL1B_sec_Sec12p_Sar1p_Sec23p_Sec24p_Bet1p_Bos1p_complex Pre budding complex forming for soluble proteins | H2O + GTP + PAS_chr1-1_0395_M8 -> Phosphate + H+ + GDP + PAS_chr1-1_0395_M8_COP_coated | endoplasmic reticulum | - | - | -
PAS_chr1-1_0395_M8_COPII_TransM_ERGL1B_sec_Sec12p_Sar1p_Shl23p_Lst1p_Bet1p_Bos1p_complex Pre budding complex forming for soluble proteins | H2O + GTP + PAS_chr1-1_0395_M8 -> Phosphate + H+ + GDP + PAS_chr1-1_0395_M8_COP_coated | endoplasmic reticulum | - | - | -
PAS chr1-1 0395 M9 ERAD misfold sec Kar2p complex | 16 ATP + 16 H2O + PAS_chr1-1_0395_M9 -> 16 ADP + 16 Phosphate + 16 H+ + PAS_chr1-1_0395_M9_misf | endoplasmic reticulum | - | - | -
PAS chr1-1 0395 M9 ERAD2B | PAS_chr1-1_0395_M9_misf -> PAS_chr1-1_0395_M9_misf_G1 | endoplasmic reticulum | - | - | -
PAS_chr1-1_0395_M9_ER demanosylation_s_ERAD3A_sec_Mns1p_complex | H2O + PAS_chr1-1_0395_M9_misf_G1 -> D-Mannose + PAS_chr1-1_0395_M9_misf_G2 | endoplasmic reticulum | - | - | -
PAS_chr1-1_0395_M9_ERNG_FL_NG_Htm1p_Pdi1P complex ER demanosylation | H2O + PAS_chr1-1_0395_M9_misf_G2 -> D-Mannose + PAS_chr1-1_0395_M9_misf_G3 | endoplasmic reticulum | - | - | -
PAS chr1-1 0395 M9 GPImisfoldII | PAS_chr1-1_0395_M9_misf_G3 -> PAS_chr1-1_0395_M9_misf_G4 | endoplasmic reticulum | - | - | -
PAS_chr1-1_0395_M9_Survaliancecplx formation of misfoled protein_Yos9p_Hrd3p_Hrd1p_Usa1p_Der1p | PAS_chr1-1_0395_M9_misf_G4 -> PAS_chr1-1_0395_M9_misf_G5 | endoplasmic reticulum | - | - | -
PAS chr1-1 0395 M9 cycle accumulation | PAS_chr1-1_0395_M9_misf -> PAS_chr1-1_0395_M9_misf2 | endoplasmic reticulum | - | - | -
PAS chr1-1 0395 M9 cycle accumulation sec acc kar2p complex | 160 ATP + 160 H2O + PAS_chr1-1_0395_M9_misf2 -> 160 ADP + 160 Phosphate + 160 H+ + PAS_chr1-1_0395_M9_misfolding_acc | endoplasmic reticulum | - | - | -
PAS_chr1-1_0418_ERNG_NG_OSTC_complex ER N-glycosylation | (Glc)3(GlcNAc)2(Man)9(PP-Dol)1 + PAS_chr1-1_0418 -> Dolichyl phosphate + PAS_chr1-1_0418_G3M9 | endoplasmic reticulum | - | - | -
PAS_chr1-1_0418_ERNG_FLI_NG_Cwh41p_complex ER Glycan trimming I | H2O + PAS_chr1-1_0418_G3M9 -> D-Glucose + PAS_chr1-1_0418_G2M9 | endoplasmic reticulum | - | - | -
PAS_chr1-1_0418_ERNG_FLII_NG_Rot2p_complex ER Glycan trimming II | H2O + PAS_chr1-1_0418_G2M9 -> D-Glucose + PAS_chr1-1_0418_G1M9 | endoplasmic reticulum | - | - | -
PAS_chr1-1_0418_ERNG_FLIII_NG_Rot2p_complex ER Glycan trimming III | H2O + PAS_chr1-1_0418_G1M9 -> D-Glucose + PAS_chr1-1_0418_M9 | endoplasmic reticulum | - | - | -
PAS_chr1-1_0418_ERNG_FLIV_NG_Mns1p_complex ER demanosylation I | H2O + PAS_chr1-1_0418_M9 -> D-Mannose + PAS_chr1-1_0418_M8 | endoplasmic reticulum | - | - | -
PAS_chr1-1_0418_M8_COPII_TransM_ERGL1B_sec_Sec12p_Sar1p_Sec23p_Sec24p_Bet1p_Bos1p_complex Pre budding complex forming for soluble proteins | H2O + GTP + PAS_chr1-1_0418_M8 -> Phosphate + H+ + GDP + PAS_chr1-1_0418_M8_COP_coated | endoplasmic reticulum | - | - | -
PAS_chr1-1_0418_M8_COPII_TransM_ERGL1B_sec_Sec12p_Sar1p_Shl23p_Lst1p_Bet1p_Bos1p_complex Pre budding complex forming for soluble proteins | H2O + GTP + PAS_chr1-1_0418_M8 -> Phosphate + H+ + GDP + PAS_chr1-1_0418_M8_COP_coated | endoplasmic reticulum | - | - | -
PAS chr1-1 0418 M9 ERAD misfold sec Kar2p complex | 7 ATP + 7 H2O + PAS_chr1-1_0418_M9 -> 7 ADP + 7 Phosphate + 7 H+ + PAS_chr1-1_0418_M9_misf | endoplasmic reticulum | - | - | -
PAS chr1-1 0418 M9 ERAD2B | PAS_chr1-1_0418_M9_misf -> PAS_chr1-1_0418_M9_misf_G1 | endoplasmic reticulum | - | - | -
PAS_chr1-1_0418_M9_ER demanosylation_s_ERAD3A_sec_Mns1p_complex | H2O + PAS_chr1-1_0418_M9_misf_G1 -> D-Mannose + PAS_chr1-1_0418_M9_misf_G2 | endoplasmic reticulum | - | - | -
PAS_chr1-1_0418_M9_ERNG_FL_NG_Htm1p_Pdi1P complex ER demanosylation | H2O + PAS_chr1-1_0418_M9_misf_G2 -> D-Mannose + PAS_chr1-1_0418_M9_misf_G3 | endoplasmic reticulum | - | - | -
PAS chr1-1 0418 M9 GPImisfoldII | PAS_chr1-1_0418_M9_misf_G3 -> PAS_chr1-1_0418_M9_misf_G4 | endoplasmic reticulum | - | - | -
PAS_chr1-1_0418_M9_Survaliancecplx formation of misfoled protein_Yos9p_Hrd3p_Hrd1p_Usa1p_Der1p | PAS_chr1-1_0418_M9_misf_G4 -> PAS_chr1-1_0418_M9_misf_G5 | endoplasmic reticulum | - | - | -
PAS chr1-1 0418 M9 cycle accumulation | PAS_chr1-1_0418_M9_misf -> PAS_chr1-1_0418_M9_misf2 | endoplasmic reticulum | - | - | -
PAS chr1-1 0418 M9 cycle accumulation sec acc kar2p complex | 70 ATP + 70 H2O + PAS_chr1-1_0418_M9_misf2 -> 70 ADP + 70 Phosphate + 70 H+ + PAS_chr1-1_0418_M9_misfolding_acc | endoplasmic reticulum | - | - | -
PAS_chr1-1_0420_ERNG_NG_OSTC_complex ER N-glycosylation | (Glc)3(GlcNAc)2(Man)9(PP-Dol)1 + PAS_chr1-1_0420 -> Dolichyl phosphate + PAS_chr1-1_0420_G3M9 | endoplasmic reticulum | - | - | -
PAS_chr1-1_0420_ERNG_FLI_NG_Cwh41p_complex ER Glycan trimming I | H2O + PAS_chr1-1_0420_G3M9 -> D-Glucose + PAS_chr1-1_0420_G2M9 | endoplasmic reticulum | - | - | -
PAS_chr1-1_0420_ERNG_FLII_NG_Rot2p_complex ER Glycan trimming II | H2O + PAS_chr1-1_0420_G2M9 -> D-Glucose + PAS_chr1-1_0420_G1M9 | endoplasmic reticulum | - | - | -
PAS_chr1-1_0420_ERNG_FLIII_NG_Rot2p_complex ER Glycan trimming III | H2O + PAS_chr1-1_0420_G1M9 -> D-Glucose + PAS_chr1-1_0420_M9 | endoplasmic reticulum | - | - | -
PAS_chr1-1_0420_ERNG_FLIV_NG_Mns1p_complex ER demanosylation I | H2O + PAS_chr1-1_0420_M9 -> D-Mannose + PAS_chr1-1_0420_M8 | endoplasmic reticulum | - | - | -
PAS_chr1-1_0420_M8_COPII_TransM_ERGL1B_sec_Sec12p_Sar1p_Sec23p_Sec24p_Bet1p_Bos1p_complex Pre budding complex forming for soluble proteins | H2O + GTP + PAS_chr1-1_0420_M8 -> Phosphate + H+ + GDP + PAS_chr1-1_0420_M8_COP_coated | endoplasmic reticulum | - | - | -
PAS_chr1-1_0420_M8_COPII_TransM_ERGL1B_sec_Sec12p_Sar1p_Shl23p_Lst1p_Bet1p_Bos1p_complex Pre budding complex forming for soluble proteins | H2O + GTP + PAS_chr1-1_0420_M8 -> Phosphate + H+ + GDP + PAS_chr1-1_0420_M8_COP_coated | endoplasmic reticulum | - | - | -
PAS chr1-1 0420 M9 ERAD misfold sec Kar2p complex | 7 ATP + 7 H2O + PAS_chr1-1_0420_M9 -> 7 ADP + 7 Phosphate + 7 H+ + PAS_chr1-1_0420_M9_misf | endoplasmic reticulum | - | - | -
PAS chr1-1 0420 M9 ERAD2B | PAS_chr1-1_0420_M9_misf -> PAS_chr1-1_0420_M9_misf_G1 | endoplasmic reticulum | - | - | -
PAS_chr1-1_0420_M9_ER demanosylation_s_ERAD3A_sec_Mns1p_complex | H2O + PAS_chr1-1_0420_M9_misf_G1 -> D-Mannose + PAS_chr1-1_0420_M9_misf_G2 | endoplasmic reticulum | - | - | -
PAS_chr1-1_0420_M9_ERNG_FL_NG_Htm1p_Pdi1P complex ER demanosylation | H2O + PAS_chr1-1_0420_M9_misf_G2 -> D-Mannose + PAS_chr1-1_0420_M9_misf_G3 | endoplasmic reticulum | - | - | -
PAS chr1-1 0420 M9 GPImisfoldII | PAS_chr1-1_0420_M9_misf_G3 -> PAS_chr1-1_0420_M9_misf_G4 | endoplasmic reticulum | - | - | -
PAS chr1-1 0420 M9 sec Ubc6p Ubc7p Hrd1p Hrd3p Der1p complex | PAS_chr1-1_0420_M9_misf_G4 -> PAS_chr1-1_0420_M9_misf_G5 | endoplasmic reticulum | - | - | -
PAS chr1-1 0420 M9 ERADM2 sec Ubc6p Ubc7p Doa10p complex | PAS_chr1-1_0420_M9_misf_G4 -> PAS_chr1-1_0420_M9_misf_G5 | endoplasmic reticulum | - | - | -
PAS chr1-1 0420 M9 cycle accumulation | PAS_chr1-1_0420_M9_misf -> PAS_chr1-1_0420_M9_misf2 | endoplasmic reticulum | - | - | -
PAS chr1-1 0420 M9 cycle accumulation sec acc kar2p complex | 70 ATP + 70 H2O + PAS_chr1-1_0420_M9_misf2 -> 70 ADP + 70 Phosphate + 70 H+ + PAS_chr1-1_0420_M9_misfolding_acc | endoplasmic reticulum | - | - | -
PAS_chr1-1_0428_ERNG_NG_OSTC_complex ER N-glycosylation | 2 (Glc)3(GlcNAc)2(Man)9(PP-Dol)1 + PAS_chr1-1_0428 -> 2 Dolichyl phosphate + PAS_chr1-1_0428_G3M9 | endoplasmic reticulum | - | - | -
PAS_chr1-1_0428_ERNG_FLI_NG_Cwh41p_complex ER Glycan trimming I | 2 H2O + PAS_chr1-1_0428_G3M9 -> 2 D-Glucose + PAS_chr1-1_0428_G2M9 | endoplasmic reticulum | - | - | -
PAS_chr1-1_0428_ERNG_FLII_NG_Rot2p_complex ER Glycan trimming II | 2 H2O + PAS_chr1-1_0428_G2M9 -> 2 D-Glucose + PAS_chr1-1_0428_G1M9 | endoplasmic reticulum | - | - | -
PAS_chr1-1_0428_ERNG_FLIII_NG_Rot2p_complex ER Glycan trimming III | 2 H2O + PAS_chr1-1_0428_G1M9 -> 2 D-Glucose + PAS_chr1-1_0428_M9 | endoplasmic reticulum | - | - | -
PAS_chr1-1_0428_ERNG_FLIV_NG_Mns1p_complex ER demanosylation I | 2 H2O + PAS_chr1-1_0428_M9 -> 2 D-Mannose + PAS_chr1-1_0428_M8 | endoplasmic reticulum | - | - | -
PAS_chr1-1_0428_M8_COPII_TransM_ERGL1B_sec_Sec12p_Sar1p_Sec23p_Sec24p_Bet1p_Bos1p_complex Pre budding complex forming for soluble proteins | H2O + GTP + PAS_chr1-1_0428_M8 -> Phosphate + H+ + GDP + PAS_chr1-1_0428_M8_COP_coated | endoplasmic reticulum | - | - | -
PAS_chr1-1_0428_M8_COPII_TransM_ERGL1B_sec_Sec12p_Sar1p_Shl23p_Lst1p_Bet1p_Bos1p_complex Pre budding complex forming for soluble proteins | H2O + GTP + PAS_chr1-1_0428_M8 -> Phosphate + H+ + GDP + PAS_chr1-1_0428_M8_COP_coated | endoplasmic reticulum | - | - | -
PAS chr1-1 0428 M9 ERAD misfold sec Kar2p complex | 27 ATP + 27 H2O + PAS_chr1-1_0428_M9 -> 27 ADP + 27 Phosphate + 27 H+ + PAS_chr1-1_0428_M9_misf | endoplasmic reticulum | - | - | -
PAS chr1-1 0428 M9 ERAD2B | PAS_chr1-1_0428_M9_misf -> PAS_chr1-1_0428_M9_misf_G1 | endoplasmic reticulum | - | - | -
PAS_chr1-1_0428_M9_ER demanosylation_s_ERAD3A_sec_Mns1p_complex | 2 H2O + PAS_chr1-1_0428_M9_misf_G1 -> 2 D-Mannose + PAS_chr1-1_0428_M9_misf_G2 | endoplasmic reticulum | - | - | -
PAS_chr1-1_0428_M9_ERNG_FL_NG_Htm1p_Pdi1P complex ER demanosylation | 2 H2O + PAS_chr1-1_0428_M9_misf_G2 -> 2 D-Mannose + PAS_chr1-1_0428_M9_misf_G3 | endoplasmic reticulum | - | - | -
PAS chr1-1 0428 M9 GPImisfoldII | PAS_chr1-1_0428_M9_misf_G3 -> PAS_chr1-1_0428_M9_misf_G4 | endoplasmic reticulum | - | - | -
PAS_chr1-1_0428_M9_Survaliancecplx formation of misfoled protein_Yos9p_Hrd3p_Hrd1p_Usa1p_Der1p | PAS_chr1-1_0428_M9_misf_G4 -> PAS_chr1-1_0428_M9_misf_G5 | endoplasmic reticulum | - | - | -
PAS chr1-1 0428 M9 cycle accumulation | PAS_chr1-1_0428_M9_misf -> PAS_chr1-1_0428_M9_misf2 | endoplasmic reticulum | - | - | -
PAS chr1-1 0428 M9 cycle accumulation sec acc kar2p complex | 270 ATP + 270 H2O + PAS_chr1-1_0428_M9_misf2 -> 270 ADP + 270 Phosphate + 270 H+ + PAS_chr1-1_0428_M9_misfolding_acc | endoplasmic reticulum | - | - | -
PAS_chr1-1_0447_DSB_OG_M1_ERNG_NG_OSTC_complex ER N-glycosylation | (Glc)3(GlcNAc)2(Man)9(PP-Dol)1 + PAS_chr1-1_0447_DSB_OG_M1 -> Dolichyl phosphate + PAS_chr1-1_0447_DSB_OG_M1_G3M9 | endoplasmic reticulum | - | - | -
PAS_chr1-1_0447_DSB_OG_M1_ERNG_FLI_NG_Cwh41p_complex ER Glycan trimming I | H2O + PAS_chr1-1_0447_DSB_OG_M1_G3M9 -> D-Glucose + PAS_chr1-1_0447_DSB_OG_M1_G2M9 | endoplasmic reticulum | - | - | -
PAS_chr1-1_0447_DSB_OG_M1_ERNG_FLII_NG_Rot2p_complex ER Glycan trimming II | H2O + PAS_chr1-1_0447_DSB_OG_M1_G2M9 -> D-Glucose + PAS_chr1-1_0447_DSB_OG_M1_G1M9 | endoplasmic reticulum | - | - | -
PAS_chr1-1_0447_DSB_OG_M1_ERNG_FLIII_NG_Rot2p_complex ER Glycan trimming III | H2O + PAS_chr1-1_0447_DSB_OG_M1_G1M9 -> D-Glucose + PAS_chr1-1_0447_DSB_OG_M1_M9 | endoplasmic reticulum | - | - | -
PAS_chr1-1_0447_DSB_OG_M1_ERNG_FLIV_NG_Mns1p_complex ER demanosylation I | H2O + PAS_chr1-1_0447_DSB_OG_M1_M9 -> D-Mannose + PAS_chr1-1_0447_DSB_OG_M1_M8 | endoplasmic reticulum | - | - | -
PAS_chr1-1_0447_DSB_OG_M1_M8_s_COPII_normal_ERGL1A_sec_Sec12p_Sar1p_Sec23p_Sec24p_Erv29p_Bet1p_Bos1p_complex Pre budding complex forming for soluble proteins | H2O + GTP + PAS_chr1-1_0447_DSB_OG_M1_M8 -> Phosphate + H+ + GDP + PAS_chr1-1_0447_DSB_OG_M1_M8_COP_coated | endoplasmic reticulum | - | - | -
PAS_chr1-1_0447_DSB_OG_M1_M8_s_COPII_normal_ERGL1A_sec_Sec12p_Sar1p_Shl23p_Lst1p_Erv29p_Bet1p_Bos1p_complex Pre budding complex forming for soluble proteins | H2O + GTP + PAS_chr1-1_0447_DSB_OG_M1_M8 -> Phosphate + H+ + GDP + PAS_chr1-1_0447_DSB_OG_M1_M8_COP_coated | endoplasmic reticulum | - | - | -
PAS chr1-1 0447 DSB OG M1 M9 ERAD misfold sec Kar2p complex | 9 ATP + 9 H2O + PAS_chr1-1_0447_DSB_OG_M1_M9 -> 9 ADP + 9 Phosphate + 9 H+ + PAS_chr1-1_0447_DSB_OG_M1_M9_misf | endoplasmic reticulum | - | - | -
PAS chr1-1 0447 DSB OG M1 M9 ERAD2A sec Pdi1p complex | 2 Reduced glutathione + PAS_chr1-1_0447_DSB_OG_M1_M9_misf -> 2 H+ + Oxidized glutathione + PAS_chr1-1_0447_DSB_OG_M1_M9_misf_G1 | endoplasmic reticulum | - | - | -
PAS_chr1-1_0447_DSB_OG_M1_M9_ER demanosylation_s_ERAD3A_sec_Mns1p_complex | H2O + PAS_chr1-1_0447_DSB_OG_M1_M9_misf_G1 -> D-Mannose + PAS_chr1-1_0447_DSB_OG_M1_M9_misf_G2 | endoplasmic reticulum | - | - | -
PAS_chr1-1_0447_DSB_OG_M1_M9_ERNG_FL_NG_Htm1p_Pdi1P complex ER demanosylation | H2O + PAS_chr1-1_0447_DSB_OG_M1_M9_misf_G2 -> D-Mannose + PAS_chr1-1_0447_DSB_OG_M1_M9_misf_G3 | endoplasmic reticulum | - | - | -
PAS chr1-1 0447 DSB OG M1 M9 GPImisfoldII | PAS_chr1-1_0447_DSB_OG_M1_M9_misf_G3 -> PAS_chr1-1_0447_DSB_OG_M1_M9_misf_G4 | endoplasmic reticulum | - | - | -
PAS_chr1-1_0447_DSB_OG_M1_M9_Survaliancecplx formation of misfoled protein_Yos9p_Hrd3p_Hrd1p_Usa1p_Der1p | PAS_chr1-1_0447_DSB_OG_M1_M9_misf_G4 -> PAS_chr1-1_0447_DSB_OG_M1_M9_misf_G5 | endoplasmic reticulum | - | - | -
PAS chr1-1 0447 DSB OG M1 M9 cycle accumulation sec pdi1p ero1p complex | 10 Oxygen + 20 Reduced glutathione + PAS_chr1-1_0447_DSB_OG_M1_M9_misf -> 10 H2O2 + 10 Oxidized glutathione + PAS_chr1-1_0447_DSB_OG_M1_M9_misf2 | endoplasmic reticulum | - | - | -
PAS chr1-1 0447 DSB OG M1 M9 cycle accumulation sec acc kar2p complex | 90 ATP + 90 H2O + PAS_chr1-1_0447_DSB_OG_M1_M9_misf2 -> 90 ADP + 90 Phosphate + 90 H+ + PAS_chr1-1_0447_DSB_OG_M1_M9_misfolding_acc | endoplasmic reticulum | - | - | -
PAS_chr1-3_0066_ERNG_NG_OSTC_complex ER N-glycosylation | 2 (Glc)3(GlcNAc)2(Man)9(PP-Dol)1 + PAS_chr1-3_0066 -> 2 Dolichyl phosphate + PAS_chr1-3_0066_G3M9 | endoplasmic reticulum | - | - | -
PAS_chr1-3_0066_ERNG_FLI_NG_Cwh41p_complex ER Glycan trimming I | 2 H2O + PAS_chr1-3_0066_G3M9 -> 2 D-Glucose + PAS_chr1-3_0066_G2M9 | endoplasmic reticulum | - | - | -
PAS_chr1-3_0066_ERNG_FLII_NG_Rot2p_complex ER Glycan trimming II | 2 H2O + PAS_chr1-3_0066_G2M9 -> 2 D-Glucose + PAS_chr1-3_0066_G1M9 | endoplasmic reticulum | - | - | -
PAS_chr1-3_0066_ERNG_FLIII_NG_Rot2p_complex ER Glycan trimming III | 2 H2O + PAS_chr1-3_0066_G1M9 -> 2 D-Glucose + PAS_chr1-3_0066_M9 | endoplasmic reticulum | - | - | -
PAS_chr1-3_0066_ERNG_FLIV_NG_Mns1p_complex ER demanosylation I | 2 H2O + PAS_chr1-3_0066_M9 -> 2 D-Mannose + PAS_chr1-3_0066_M8 | endoplasmic reticulum | - | - | -
PAS_chr1-3_0066_M8_COPII_TransM_ERGL1B_sec_Sec12p_Sar1p_Sec23p_Sec24p_Bet1p_Bos1p_complex Pre budding complex forming for soluble proteins | H2O + GTP + PAS_chr1-3_0066_M8 -> Phosphate + H+ + GDP + PAS_chr1-3_0066_M8_COP_coated | endoplasmic reticulum | - | - | -
PAS_chr1-3_0066_M8_COPII_TransM_ERGL1B_sec_Sec12p_Sar1p_Shl23p_Lst1p_Bet1p_Bos1p_complex Pre budding complex forming for soluble proteins | H2O + GTP + PAS_chr1-3_0066_M8 -> Phosphate + H+ + GDP + PAS_chr1-3_0066_M8_COP_coated | endoplasmic reticulum | - | - | -
PAS chr1-3 0066 M9 ERAD misfold sec Kar2p complex | 21 ATP + 21 H2O + PAS_chr1-3_0066_M9 -> 21 ADP + 21 Phosphate + 21 H+ + PAS_chr1-3_0066_M9_misf | endoplasmic reticulum | - | - | -
PAS chr1-3 0066 M9 ERAD2B | PAS_chr1-3_0066_M9_misf -> PAS_chr1-3_0066_M9_misf_G1 | endoplasmic reticulum | - | - | -
PAS_chr1-3_0066_M9_ER demanosylation_s_ERAD3A_sec_Mns1p_complex | 2 H2O + PAS_chr1-3_0066_M9_misf_G1 -> 2 D-Mannose + PAS_chr1-3_0066_M9_misf_G2 | endoplasmic reticulum | - | - | -
PAS_chr1-3_0066_M9_ERNG_FL_NG_Htm1p_Pdi1P complex ER demanosylation | 2 H2O + PAS_chr1-3_0066_M9_misf_G2 -> 2 D-Mannose + PAS_chr1-3_0066_M9_misf_G3 | endoplasmic reticulum | - | - | -
PAS chr1-3 0066 M9 GPImisfoldII | PAS_chr1-3_0066_M9_misf_G3 -> PAS_chr1-3_0066_M9_misf_G4 | endoplasmic reticulum | - | - | -
PAS chr1-3 0066 M9 sec Ubc6p Ubc7p Hrd1p Hrd3p Der1p complex | PAS_chr1-3_0066_M9_misf_G4 -> PAS_chr1-3_0066_M9_misf_G5 | endoplasmic reticulum | - | - | -
PAS chr1-3 0066 M9 ERADM2 sec Ubc6p Ubc7p Doa10p complex | PAS_chr1-3_0066_M9_misf_G4 -> PAS_chr1-3_0066_M9_misf_G5 | endoplasmic reticulum | - | - | -
PAS chr1-3 0066 M9 cycle accumulation | PAS_chr1-3_0066_M9_misf -> PAS_chr1-3_0066_M9_misf2 | endoplasmic reticulum | - | - | -
PAS chr1-3 0066 M9 cycle accumulation sec acc kar2p complex | 210 ATP + 210 H2O + PAS_chr1-3_0066_M9_misf2 -> 210 ADP + 210 Phosphate + 210 H+ + PAS_chr1-3_0066_M9_misfolding_acc | endoplasmic reticulum | - | - | -
PAS_chr1-3_0138_ERNG_NG_OSTC_complex ER N-glycosylation | 2 (Glc)3(GlcNAc)2(Man)9(PP-Dol)1 + PAS_chr1-3_0138 -> 2 Dolichyl phosphate + PAS_chr1-3_0138_G3M9 | endoplasmic reticulum | - | - | -
PAS_chr1-3_0138_ERNG_FLI_NG_Cwh41p_complex ER Glycan trimming I | 2 H2O + PAS_chr1-3_0138_G3M9 -> 2 D-Glucose + PAS_chr1-3_0138_G2M9 | endoplasmic reticulum | - | - | -
PAS_chr1-3_0138_ERNG_FLII_NG_Rot2p_complex ER Glycan trimming II | 2 H2O + PAS_chr1-3_0138_G2M9 -> 2 D-Glucose + PAS_chr1-3_0138_G1M9 | endoplasmic reticulum | - | - | -
PAS_chr1-3_0138_ERNG_FLIII_NG_Rot2p_complex ER Glycan trimming III | 2 H2O + PAS_chr1-3_0138_G1M9 -> 2 D-Glucose + PAS_chr1-3_0138_M9 | endoplasmic reticulum | - | - | -
PAS_chr1-3_0138_ERNG_FLIV_NG_Mns1p_complex ER demanosylation I | 2 H2O + PAS_chr1-3_0138_M9 -> 2 D-Mannose + PAS_chr1-3_0138_M8 | endoplasmic reticulum | - | - | -
PAS_chr1-3_0138_M8_COPII_TransM_ERGL1B_sec_Sec12p_Sar1p_Sec23p_Sec24p_Bet1p_Bos1p_complex Pre budding complex forming for soluble proteins | H2O + GTP + PAS_chr1-3_0138_M8 -> Phosphate + H+ + GDP + PAS_chr1-3_0138_M8_COP_coated | endoplasmic reticulum | - | - | -
PAS_chr1-3_0138_M8_COPII_TransM_ERGL1B_sec_Sec12p_Sar1p_Shl23p_Lst1p_Bet1p_Bos1p_complex Pre budding complex forming for soluble proteins | H2O + GTP + PAS_chr1-3_0138_M8 -> Phosphate + H+ + GDP + PAS_chr1-3_0138_M8_COP_coated | endoplasmic reticulum | - | - | -
PAS chr1-3 0138 M9 ERAD misfold sec Kar2p complex | 10 ATP + 10 H2O + PAS_chr1-3_0138_M9 -> 10 ADP + 10 Phosphate + 10 H+ + PAS_chr1-3_0138_M9_misf | endoplasmic reticulum | - | - | -
PAS chr1-3 0138 M9 ERAD2B | PAS_chr1-3_0138_M9_misf -> PAS_chr1-3_0138_M9_misf_G1 | endoplasmic reticulum | - | - | -
PAS_chr1-3_0138_M9_ER demanosylation_s_ERAD3A_sec_Mns1p_complex | 2 H2O + PAS_chr1-3_0138_M9_misf_G1 -> 2 D-Mannose + PAS_chr1-3_0138_M9_misf_G2 | endoplasmic reticulum | - | - | -
PAS_chr1-3_0138_M9_ERNG_FL_NG_Htm1p_Pdi1P complex ER demanosylation | 2 H2O + PAS_chr1-3_0138_M9_misf_G2 -> 2 D-Mannose + PAS_chr1-3_0138_M9_misf_G3 | endoplasmic reticulum | - | - | -
PAS chr1-3 0138 M9 GPImisfoldII | PAS_chr1-3_0138_M9_misf_G3 -> PAS_chr1-3_0138_M9_misf_G4 | endoplasmic reticulum | - | - | -
PAS_chr1-3_0138_M9_Survaliancecplx formation of misfoled protein_Yos9p_Hrd3p_Hrd1p_Usa1p_Der1p | PAS_chr1-3_0138_M9_misf_G4 -> PAS_chr1-3_0138_M9_misf_G5 | endoplasmic reticulum | - | - | -
PAS chr1-3 0138 M9 cycle accumulation | PAS_chr1-3_0138_M9_misf -> PAS_chr1-3_0138_M9_misf2 | endoplasmic reticulum | - | - | -
PAS chr1-3 0138 M9 cycle accumulation sec acc kar2p complex | 100 ATP + 100 H2O + PAS_chr1-3_0138_M9_misf2 -> 100 ADP + 100 Phosphate + 100 H+ + PAS_chr1-3_0138_M9_misfolding_acc | endoplasmic reticulum | - | - | -
PAS_chr1-3_0153_ERNG_NG_OSTC_complex ER N-glycosylation | 2 (Glc)3(GlcNAc)2(Man)9(PP-Dol)1 + PAS_chr1-3_0153 -> 2 Dolichyl phosphate + PAS_chr1-3_0153_G3M9 | endoplasmic reticulum | - | - | -
PAS_chr1-3_0153_ERNG_FLI_NG_Cwh41p_complex ER Glycan trimming I | 2 H2O + PAS_chr1-3_0153_G3M9 -> 2 D-Glucose + PAS_chr1-3_0153_G2M9 | endoplasmic reticulum | - | - | -
PAS_chr1-3_0153_ERNG_FLII_NG_Rot2p_complex ER Glycan trimming II | 2 H2O + PAS_chr1-3_0153_G2M9 -> 2 D-Glucose + PAS_chr1-3_0153_G1M9 | endoplasmic reticulum | - | - | -
PAS_chr1-3_0153_ERNG_FLIII_NG_Rot2p_complex ER Glycan trimming III | 2 H2O + PAS_chr1-3_0153_G1M9 -> 2 D-Glucose + PAS_chr1-3_0153_M9 | endoplasmic reticulum | - | - | -
PAS_chr1-3_0153_ERNG_FLIV_NG_Mns1p_complex ER demanosylation I | 2 H2O + PAS_chr1-3_0153_M9 -> 2 D-Mannose + PAS_chr1-3_0153_M8 | endoplasmic reticulum | - | - | -